output-model-fixes (NIB-SI/skm-pss-adapters): Transport
Organism: an organism or community that the file does not name
107 reactions.
The model file names no subsystems; reactions are grouped by the subsystem or pathway that their identifiers have in BiGG, VMH, KEGG or MetaCyc, so a group may be only a fragment of its pathway.

1. rx00090
   EDS1|PAD4 [nucleus] + MPK3,6[AT2G43790,AT3G45640] [cytoplasm] => EDS1|MPK3|PAD4 [cytoplasm]

2. rx00228
   CRT[AT1G08450,AT1G09210,AT1G56340] [cytoplasm] + ETR[AT1G04310,AT1G66340,AT2G40940,AT3G04580,AT3G23150] [endoplasmic reticulum] => CRT|ETR [cytoplasm]

3. rx00233
   JAZ[AT1G17380,AT1G19180,AT1G30135,AT1G48500,AT1G70700,AT1G72450,AT1G74950,AT2G34600,AT3G17860,AT3G43440,AT5G13220,AT5G20900] [nucleus] + RBC[AT1G67090,AT5G38430,ATCG00490] [cytoplasm] => JAZ|RBC [cytoplasm]

4. rx00237
   flg22 [cytoplasm] + FLS2[AT5G46330] [cytoplasm] + BAK1[AT4G33430] [cytoplasm] => BAK1|FLS2|flg22 [extracellular]

5. rx00242
   MKS1[AT3G18690] [cytoplasm] + WRKY33[AT2G38470] [nucleus] => MKS1|WRKY33 [cytoplasm]

6. rx00283
   GA [cytoplasm] + GID[AT3G05120,AT3G63010,AT4G24210,AT5G27320,LOC OS02G36974,LOC OS05G33730] [nucleus] => GA|GID1 [cytoplasm]

7. rx00292
   GA|GID1 [cytoplasm] + DELLA[AT1G14920,AT1G66350,AT2G01570,AT3G03450,AT5G17490] [nucleus] => DELLA|GA|GID1 [cytoplasm]
   Note: fix-form:complex-substrate-active

8. rx00122
   ESP[AT1G54040] [cytoplasm] + WRKY53[AT4G23810] [nucleus] => ESP|WRKY53 [cytoplasm]

9. rx00125
   WRKY30[AT5G24110] [cytoplasm] + WRKY53[AT4G23810] [nucleus] => WRKY30|WRKY53 [cytoplasm]

10. rx00128
   JAZ[AT1G17380,AT1G19180,AT1G30135,AT1G48500,AT1G70700,AT1G72450,AT1G74950,AT2G34600,AT3G17860,AT3G43440,AT5G13220,AT5G20900] [nucleus] + WRKY57[AT1G69310] [nucleus] => JAZ|WRKY57 [cytoplasm]

11. rx00130
   AUX/IAA[AT1G04100,AT1G04240,AT1G04250,AT1G04550,AT1G15050,AT1G15580,AT1G51950,AT1G52830,AT1G80390,AT2G01200,AT2G22670,AT2G33310,AT2G46990,AT3G04730,AT3G15540,AT3G16500,AT3G17600,AT3G23030,AT3G23050,AT3G62100,AT4G14550,AT4G14560,AT4G28640,AT4G29080,AT4G32280,AT5G25890,AT5G43700,AT5G57420,AT5G65670] [nucleus] + WRKY57[AT1G69310] [nucleus] => AUX/IAA|WRKY57 [cytoplasm]

12. rx00295
   GID[AT3G05120,AT3G63010,AT4G24210,AT5G27320,LOC OS02G36974,LOC OS05G33730] [nucleus] => GID|SCF [cytoplasm]

13. rx00310
   LSD1[AT4G20380] [cytoplasm] + CAT[AT1G20620,AT1G20630,AT4G35090,SOTUB12G027890.1.1] [peroxisome] => CAT|LSD1 [cytoplasm]

14. rx00086
   SA [cytoplasm] => SAG [vacuole]

15. rx00396
   OPDA [chloroplast] => OPDA [cytoplasm]
   Note: While OPDA addition led to a sixfold increase in gating frequency on average, no significant change in gating frequency or any other determined channel characteristics was observed after addition of ethanol or JA (Fig. 6G)." (describing translocation of OPDA via JASSY)

16. rx00004
   Cu2+ [cytoplasm] => Cu2+ [endoplasmic reticulum]

17. rx00031
   OPDA [chloroplast] => OPDA [peroxisome]

18. rx00039
   JA [peroxisome] => JA [cytoplasm]

19. rx00097
   NPR1[AT1G64280] [cytoplasm] => NPR1[AT1G64280] [nucleus]
   Note: SnRK2.8 phosphorylates NPR1 during SAR. The SnRK2.8-mediated phosphorylation of NPR1 is necessary for its nuclear import.

20. rx00500
   NPR1[AT1G64280] [nucleus] + WRKY6,18[AT4G31800] [cytoplasm] => NPR1|WRKY18 [cytoplasm]
   Note: The Interaction between NPR1 and WRKY18 Is Enhanced by SA; fix-form:complex-substrate-active

21. rx00501
   NPR1[AT1G64280] [nucleus] + CDK[AT5G63610] [nucleus] => CDK|NPR1 [cytoplasm]
   Note: SA Promotes the Interaction between NPR1 and CDK8; fix-form:complex-substrate-active

22. rx00140
   ACS[AT1G01480,AT2G22810,AT3G49700,AT3G61510,AT4G08040,AT4G11280,AT4G26200,AT4G37770,AT5G65800] [cytoplasm] => ACS[AT1G01480,AT2G22810,AT3G49700,AT3G61510,AT4G08040,AT4G11280,AT4G26200,AT4G37770,AT5G65800] [endoplasmic reticulum]

23. transport_ACS_pa_er_to_cyt
   ACS[AT1G01480,AT2G22810,AT3G49700,AT3G61510,AT4G08040,AT4G11280,AT4G26200,AT4G37770,AT5G65800] [endoplasmic reticulum] => ACS[AT1G01480,AT2G22810,AT3G49700,AT3G61510,AT4G08040,AT4G11280,AT4G26200,AT4G37770,AT5G65800] [cytoplasm]
   Note: fix-loc:transport-to-consumed-compartment

24. rx00006
   ETR[AT1G04310,AT1G66340,AT2G40940,AT3G04580,AT3G23150] [endoplasmic reticulum] + CTR[AT5G03730] [cytoplasm] => CTR|ETR [endoplasmic reticulum]

25. rx00535
   3O3PP-CoA [peroxisome] => BA-CoA [cytoplasm]
   Note: We have shown that the accumulation of BGs and HBACs in seeds depends on CTS, AIM1, and KAT2, which mediate the transport into peroxisomes of CA and its subsequent oxidation and thiolysis. | In this study, we describe the identification and characterization of a petunia 3-ketoacyl-CoA thiolase (PhKAT1), which plays an important role in the β-oxidative pathway leading to the production of benzoyl-CoA from 3-oxo-3-phenylpropionyl-CoA (benzoylacetyl-CoA).

26. transport_BACoA_m_cyt_to_per
   BA-CoA [cytoplasm] => BA-CoA [peroxisome]
   Note: fix-loc:transport-to-consumed-compartment

27. rx00016
   EBF[AT2G25490,AT5G25350] [nucleus] => EBF|SCF [cytoplasm]

28. rx00539
   CA-CoA [peroxisome] => BD [cytoplasm]
   Note: Chy1 exhibits cinnamoyl-CoA hydrolase activity

29. rx00523
   EDS1[AT3G48090] [cytoplasm] => EDS1[AT3G48090] [nucleus]
   Evidence: PMID 20617163
   Note: [...] EDS1 is capable of nuclear transport receptor (CRM1/XPO1)-mediated shuttling between the cytoplasm and nucleus through the nuclear pores. It is therefore likely that cytoplasmic and nuclear EDS1 pools communicate through the nuclear pores to coordinate resistance and cell death programs.

30. rx00456
   EIJP1[AT2G24860] [chloroplast] => EIJP1[AT2G24860] [cytoplasm]
   Note: Upon pathogen infection, EIJ1 relocalized from the chloroplast to the cytoplasm, where it interacted with EDS1, thereby restricting pathogen-triggered trafficking of EDS1 to the nucleus and compromising resistance at an early infection stage. [...] When plants are invaded by pathogens, EIJ1 is rapidly released from the chloroplast into the cytoplasm where it interacts with EDS1.

31. rx00527
   AHP[AT1G03430,AT1G80100,AT3G16360,AT3G21510,AT3G29350,AT5G39340] [cytoplasm] => AHP[AT1G03430,AT1G80100,AT3G16360,AT3G21510,AT3G29350,AT5G39340] [nucleus]
   Note: Our results indicate that overall AHP subcellular localization is consistently nucleo-cytoplasmic and is not regulated by cytokinin. Interestingly, our data suggest the localization of the AHP proteins appears to be regulated by an unknown active transport mechanism.

32. rx00430
   EIN2[AT5G03280] [endoplasmic reticulum] => EIN2[AT5G03280] [nucleus]
   Note: These results indicate that EIN2 is a direct substrate of TOR kinase. TOR-mediated phosphorylation of EIN2 prevents its nuclear localization.

33. rx00602
   Ca2+ [extracellular] => Ca2+ [cytoplasm]
   Evidence: PMID 32846426

34. rx00869
   Ca2+ [cytoplasm] => Ca2+ [vacuole]
   Note: CAX1/3-mediated vacuolar sequestration as a major mechanism for [Ca2+]cyt homeostasis in response to fluctuating external Ca2+ levels

35. rx00870
   Ca2+ [cytoplasm] => Ca2+ [vacuole]
   Note: CAX1/3-mediated vacuolar sequestration as a major mechanism for [Ca2+]cyt homeostasis in response to fluctuating external Ca2+ levels

36. rx00603
   Ca2+ [extracellular] => Ca2+ [cytoplasm]
   Evidence: PMID 35513717

37. rx00481
   CML|Ca2+ [cytoplasm] => CML|Ca2+ [nucleus]

38. rx00486
   LOX[AT1G17420,AT1G55020,AT1G67560,AT1G72520,AT3G22400,AT3G45140,SOTUB03G034620.1.1] [cytoplasm] => LOX[AT1G17420,AT1G55020,AT1G67560,AT1G72520,AT3G22400,AT3G45140,SOTUB03G034620.1.1] [chloroplast]

39. rx00502
   WRKY6,18[AT4G31800] [cytoplasm] + CDK[AT5G63610] [nucleus] => CDK|WRKY6,18 [cytoplasm]
   Note: Taken together, these data indicate that CDK8 interacts with WRKY6 and WRKY18.; fix-form:complex-substrate-activefix-form:complex-substrate-active

40. rx00531
   CA [cytoplasm] => CA [peroxisome]
   Note: Our results indicate that CA [trans-cinnamic acid] is also imported into peroxisomes via CTS

41. rx00008
   ET [cytoplasm] + ETR[AT1G04310,AT1G66340,AT2G40940,AT3G04580,AT3G23150] [endoplasmic reticulum] => ET|ETR [cytoplasm]

42. rx00517
   IsoChor [chloroplast] => IsoChor [cytoplasm]
   Note: ENHANCED DISEASE SUSCEPTIBILITY5, exports isochorismate from the plastid to the cytosol

43. rx00700
   Ca2+ [extracellular] => Ca2+ [cytoplasm]
   Evidence: PMID 22904147
   Note: The combination of various CNGC isoforms to encode specific types of Ca2+ channels could help assigning different Ca2+ signatures to disparate stimuli that all generate increases in cytoplasmic Ca2+

44. rx00726
   RAP2-6[AT1G43160] [cytoplasm] + CDK[AT5G63610] [nucleus] => CDK|RAP2-6 [nucleus]
   Evidence: PMID 32619295
   Note: Moreover, CDK8-HA were immunoprecipitated by RAP2.6-GFP in Co-IP assays confirming the physical interaction between CDK8 and RAP2.6.

45. rx00749
   ABA-GE [cytoplasm] => ABA [apoplast]
   Evidence: PMID 16990135
   Note: β-glucosidase homolog AtBG1 generates ABA from ABA-GE

46. rx00943
   Ca2+ [extracellular] => Ca2+ [cytoplasm]
   Evidence: PMID 34140391
   Note: NRG1.1-signaling domain structure resembles the pore-forming domain of the cation channel MLKL, oligomerizes in puncta on the PM, and is sufficient to drive cytoplasmic Ca2+ influx in plants and human cells. Our data are consistent with NRG1.1 acting as a nonselective, Ca2+-permeable cation channel.

47. rx00961
   CPK12[AT5G23580] [cytoplasm] => CPK12[AT5G23580] [nucleus]
   Note: Thus, our findings suggest that the binding of CPK12 to PA facilitates its nuclear import in Arabidopsis.

48. transport_AREBABF_p_cyt_to_nuc
   AREB/ABF[AT1G45249,AT1G49720,AT3G19290,AT4G34000] [cytoplasm] => AREB/ABF[AT1G45249,AT1G49720,AT3G19290,AT4G34000] [nucleus]
   Note: fix-loc:transport-to-consumed-compartment

49. rx00832
   AREB/ABF[AT1G45249,AT1G49720,AT3G19290,AT4G34000] [nucleus] + IDD14[AT1G68130] [nucleolus] => ABF3|IDD14 [nucleolus]
   Note: IDD14 physically interacts with ABF family proteins

50. transport_CA_m_cyt_to_chl
   CA [cytoplasm] => CA [chloroplast]
   Note: fix-loc:from-cyt

51. transport_PAD4_pa_cyt_to_nuc
   PAD4[AT3G52430] [cytoplasm] => PAD4[AT3G52430] [nucleus]
   Note: fix-loc:from-cyt

52. transport_NAC055_pa_cyt_to_nuc
   NAC055[AT3G15500] [cytoplasm] => NAC055[AT3G15500] [nucleus]
   Note: fix-loc:from-cyt

53. transport_SAMS_pa_er_to_cyt
   SAMS[AT1G02500,AT2G36880,AT3G17390,AT4G01850] [endoplasmic reticulum] => SAMS[AT1G02500,AT2G36880,AT3G17390,AT4G01850] [cytoplasm]
   Note: fix-loc:protein-er-to-cyt

54. transport_SAHH_pa_er_to_cyt
   SAHH[AT3G23810] [endoplasmic reticulum] => SAHH[AT3G23810] [cytoplasm]
   Note: fix-loc:protein-er-to-cyt

55. transport_TGA256_pa_cyt_to_nuc
   TGA2,5,6[AT3G12250,AT5G06950,AT5G06960] [cytoplasm] => TGA2,5,6[AT3G12250,AT5G06950,AT5G06960] [nucleus]
   Note: fix-loc:from-cyt

56. rx00504
   CDK[AT5G63610] [nucleus] + TGA2,5,6[AT3G12250,AT5G06950,AT5G06960] [nucleus] => CDK|TGA2,5,6 [cytoplasm]
   Note: We found that HA-CDK8 coimmunoprecipitated with TGA5-GFP and TGA7-GFP but not with the GFP control (Fig. 7B), confirming that TGA5 and TGA7 interact with CDK8 in planta.; fix-form:complex-substrate-active

57. transport_COI1_pa_cyt_to_nuc
   COI1[AT2G39940] [cytoplasm] => COI1[AT2G39940] [nucleus]
   Note: fix-loc:from-cyt

58. rx00232
   COI1[AT2G39940] [nucleus] + RBC[AT1G67090,AT5G38430,ATCG00490] [cytoplasm] => COI1|RBC [cytoplasm]

59. rx00043
   JA-Ile [cytoplasm] + COI1[AT2G39940] [nucleus] => COI1|JA-Ile|SCF [cytoplasm]

60. transport_JAZ_pa_nuc_to_cyt
   JAZ[AT1G17380,AT1G19180,AT1G30135,AT1G48500,AT1G70700,AT1G72450,AT1G74950,AT2G34600,AT3G17860,AT3G43440,AT5G13220,AT5G20900] [nucleus] => JAZ[AT1G17380,AT1G19180,AT1G30135,AT1G48500,AT1G70700,AT1G72450,AT1G74950,AT2G34600,AT3G17860,AT3G43440,AT5G13220,AT5G20900] [cytoplasm]
   Note: fix-loc:transport-to-consumed-compartment

61. transport_DELLA_pa_cyt_to_nuc
   DELLA[AT1G14920,AT1G66350,AT2G01570,AT3G03450,AT5G17490] [cytoplasm] => DELLA[AT1G14920,AT1G66350,AT2G01570,AT3G03450,AT5G17490] [nucleus]
   Note: fix-loc:from-cyt

62. transport_MYC2_pa_cyt_to_nuc
   MYC2[AT1G32640] [cytoplasm] => MYC2[AT1G32640] [nucleus]
   Note: fix-loc:from-cyt

63. rx00459
   MYC2[AT1G32640] [nucleus] + PYL[AT1G01360,AT2G40330] [cytoplasm] => MYC|PYL [nucleus]
   Note: PYL6 and MYC2 interact in yeast two hybrid assays and the interaction is enhanced in the presence of ABA. PYL6 and MYC2 interact in planta based on bimolecular fluorescence complementation and co-immunoprecipitation of the proteins

64. transport_ACO_pa_er_to_cyt
   ACO[AT1G05010,AT1G12010,AT1G62380,AT1G77330,AT2G19590,SOTUB07G018820.1.1] [endoplasmic reticulum] => ACO[AT1G05010,AT1G12010,AT1G62380,AT1G77330,AT2G19590,SOTUB07G018820.1.1] [cytoplasm]
   Note: fix-loc:protein-er-to-cyt

65. transport_Prep_m_chl_to_cyt
   Prep [chloroplast] => Prep [cytoplasm]
   Note: fix-loc:transport-to-consumed-compartment

66. transport_AAO_pa_cyt_to_chl
   AAO[AT1G04580,AT2G27150,AT5G20960] [cytoplasm] => AAO[AT1G04580,AT2G27150,AT5G20960] [chloroplast]
   Note: fix-loc:from-cyt

67. transport_PIF34_pa_cyt_to_nuc
   PIF3,4[AT1G09530,SOTUB07G016670.1.1] [cytoplasm] => PIF3,4[AT1G09530,SOTUB07G016670.1.1] [nucleus]
   Note: fix-loc:from-cyt

68. transport_SOD_pa_cyt_to_mit
   SOD[AT1G08830,AT1G12520,AT2G28190,AT3G56350,AT5G18100] [cytoplasm] => SOD[AT1G08830,AT1G12520,AT2G28190,AT3G56350,AT5G18100] [mitochondrion]
   Note: fix-loc:transport-to-consumed-compartment

69. transport_RBOH_p_cyt_to_ap
   RBOH[AT1G09090,AT1G19230,AT1G64060,AT3G45810,AT4G11230,AT4G25090,AT5G07390,AT5G47910,AT5G51060,AT5G60010,SOTUB06G025550.1.1,SOTUB06G025580.1.1,SOTUB08G028720.1.1] [cytoplasm] => RBOH[AT1G09090,AT1G19230,AT1G64060,AT3G45810,AT4G11230,AT4G25090,AT5G07390,AT5G47910,AT5G51060,AT5G60010,SOTUB06G025550.1.1,SOTUB06G025580.1.1,SOTUB08G028720.1.1] [apoplast]
   Note: fix-loc:transport-to-consumed-compartment

70. transport_CO2deficiency_pra_chl_to_cyt
   CO2-deficiency [chloroplast] => CO2-deficiency [cytoplasm]
   Note: fix-loc:transport-to-consumed-compartment

71. transport_phospholipids_m_cyt_to_chl
   phospholipids [cytoplasm] => phospholipids [chloroplast]
   Note: fix-loc:from-cyt

72. transport_EIN3like_pa_nuc_to_cyt
   EIN3(like)[AT2G27050,AT3G20770] [nucleus] => EIN3(like)[AT2G27050,AT3G20770] [cytoplasm]
   Note: fix-loc:transport-to-consumed-compartment

73. transport_EIN3like_p_nuc_to_cyt
   EIN3(like)[AT2G27050,AT3G20770] [nucleus] => EIN3(like)[AT2G27050,AT3G20770] [cytoplasm]
   Note: fix-loc:transport-to-consumed-compartment

74. transport_CDF1_pa_cyt_to_nuc
   CDF1[PGSC0003DMG400018408,SOLTU.DM.05G005140.1] [cytoplasm] => CDF1[PGSC0003DMG400018408,SOLTU.DM.05G005140.1] [nucleus]
   Note: fix-loc:transport-to-consumed-compartment

75. transport_CAMTA3_pa_cyt_to_nuc
   CAMTA3[AT2G22300,SOTUB04G020530.1.1] [cytoplasm] => CAMTA3[AT2G22300,SOTUB04G020530.1.1] [nucleus]
   Note: fix-loc:transport-to-consumed-compartment

76. transport_EIN2_pa_er_to_cyt
   EIN2[AT5G03280] [endoplasmic reticulum] => EIN2[AT5G03280] [cytoplasm]
   Note: fix-loc:transport-to-consumed-compartment

77. transport_Larogenate_m_cyt_to_chl
   L-arogenate [cytoplasm] => L-arogenate [chloroplast]
   Note: fix-loc:transport-to-consumed-compartment

78. transport_CBP60G_pa_nuc_to_cyt
   CBP60G[AT5G26920] [nucleus] => CBP60G[AT5G26920] [cytoplasm]
   Note: fix-loc:transport-to-consumed-compartment

79. transport_ERF1_pa_cyt_to_nuc
   ERF1[AT3G23240,AT4G17500,SOTUB12G018730.1.1] [cytoplasm] => ERF1[AT3G23240,AT4G17500,SOTUB12G018730.1.1] [nucleus]
   Note: fix-loc:transport-to-consumed-compartment

80. transport_JAM_pa_cyt_to_nuc
   JAM[AT1G01260,AT2G46510,AT4G16430] [cytoplasm] => JAM[AT1G01260,AT2G46510,AT4G16430] [nucleus]
   Note: fix-loc:from-cyt

81. transport_NAC019_pa_cyt_to_nuc
   NAC019[AT1G52890] [cytoplasm] => NAC019[AT1G52890] [nucleus]
   Note: fix-loc:from-cyt

82. transport_NAC072_pa_cyt_to_nuc
   NAC072[AT4G27410] [cytoplasm] => NAC072[AT4G27410] [nucleus]
   Note: fix-loc:from-cyt

83. transport_WRKY618_pa_cyt_to_nuc
   WRKY6,18[AT4G31800] [cytoplasm] => WRKY6,18[AT4G31800] [nucleus]
   Note: fix-loc:from-cyt

84. transport_SES_mi_cyt_to_nuc
   SES [cytoplasm] => SES [nucleus]
   Note: fix-loc:transport-to-consumed-compartment

85. transport_ERF11_pa_cyt_to_nuc
   ERF11[AT1G28370] [cytoplasm] => ERF11[AT1G28370] [nucleus]
   Note: fix-loc:transport-to-consumed-compartment

86. transport_SARD1_pa_cyt_to_nuc
   SARD1[AT1G73805] [cytoplasm] => SARD1[AT1G73805] [nucleus]
   Note: fix-loc:from-cyt

87. transport_IAA_m_cyt_to_chl
   IAA [cytoplasm] => IAA [chloroplast]
   Note: fix-loc:transport-to-consumed-compartment

88. transport_Phe_m_chl_to_cyt
   Phe [chloroplast] => Phe [cytoplasm]
   Note: fix-loc:transport-to-consumed-compartment

89. transport_TIR1_p_cyt_to_nuc
   TIR1[AT3G62980] [cytoplasm] => TIR1[AT3G62980] [nucleus]
   Note: fix-loc:from-cyt

90. transport_EDS5_pa_cyt_to_chl
   EDS5[AT4G39030] [cytoplasm] => EDS5[AT4G39030] [chloroplast]
   Note: fix-loc:transport-to-consumed-compartment

91. transport_GI_p_cyt_to_nuc
   GI[AT1G22770] [cytoplasm] => GI[AT1G22770] [nucleus]
   Note: fix-loc:from-cyt

92. transport_ATAF1_pa_nuc_to_cyt
   ATAF1[AT1G01720] [nucleus] => ATAF1[AT1G01720] [cytoplasm]
   Note: fix-loc:transport-to-consumed-compartment

93. transport_NAC92_p_nuc_to_cyt
   NAC92[AT5G39610] [nucleus] => NAC92[AT5G39610] [cytoplasm]
   Note: fix-loc:transport-to-consumed-compartment

94. transport_EIN3NPR1_ca_cyt_to_nuc
   EIN3|NPR1 [cytoplasm] => EIN3|NPR1 [nucleus]
   Note: fix-loc:transport-to-consumed-compartment

95. transport_BGLU18_pa_cyt_to_er
   BGLU18[AT1G52400] [cytoplasm] => BGLU18[AT1G52400] [endoplasmic reticulum]
   Note: fix-loc:transport-to-consumed-compartment

96. transport_PHYB_pa_cyt_to_nuc
   PHYB[AT2G18790] [cytoplasm] => PHYB[AT2G18790] [nucleus]
   Note: fix-loc:transport-to-consumed-compartment

97. transport_Photosynthesis_pra_cyt_to_chl
   Photosynthesis [cytoplasm] => Photosynthesis [chloroplast]
   Note: fix-loc:from-cyt

98. rx00537, EC 1.2.1.28
   BA [peroxisome] => BA [cytoplasm]
   Note: Whether benzoyl-CoA is ultimately exported from the peroxisome or is acted upon by a thioesterase to produce BA for export is unknown, although it is generally argued that CoA esters are not exported, since this could deplete the peroxisomal pools of CoA

99. transport_BA_m_cyt_to_chl
   BA [cytoplasm] => BA [chloroplast]
   Note: fix-loc:from-cyt

100. transport_BA_m_cyt_to_per
   BA [cytoplasm] => BA [peroxisome]
   Note: fix-loc:from-cyt

101. transport_ROS_m_x_to_cyt
   ROS [extracellular] => ROS [cytoplasm]
   Note: fix-loc:transport-from-produced-compartment

102. transport_ROS_m_cyt_to_chl
   ROS [cytoplasm] => ROS [chloroplast]
   Note: fix-loc:from-cyt

103. transport_ROS_m_cyt_to_x
   ROS [cytoplasm] => ROS [extracellular]
   Note: fix-loc:from-cyt

104. transport_ROS_m_cyt_to_mit
   ROS [cytoplasm] => ROS [mitochondrion]
   Note: fix-loc:from-cyt

105. transport_ROS_m_mit_to_cyt
   ROS [mitochondrion] => ROS [cytoplasm]
   Note: fix-loc:transport-from-produced-compartment

106. transport_ORA59_pa_nuc_to_cyt
   ORA59[AT1G06160] [nucleus] => ORA59[AT1G06160] [cytoplasm]
   Note: fix-loc:transport-to-consumed-compartment

107. transport_ORA59_pa_cyt_to_nuc
   ORA59[AT1G06160] [cytoplasm] => ORA59[AT1G06160] [nucleus]
   Note: fix-loc:from-cyt